Generated by homology with MetaCyc database (JunGeng/Microbiota-D3): glycolysis I (from glucose 6-phosphate)
Organism: Enterococcus faecalis V583
9 reactions and 10 genes.

reaction | equation | compartment | EC | gene rule | PMID
2,3-bisphosphoglycerate-dependent phosphoglycerate mutase | 2-phospho-D-glycerate ⇌ 3-phospho-D-glycerate | system | 5.4.2.11 | NP_813994.1 | -
phosphoglycerate kinase;3-phosphoglycerate kinase | ATP + 3-phospho-D-glycerate ⇌ ADP + 3-phospho-D-glyceroyl-phosphate | system | 2.7.2.3 | NP_815639.1 | -
glyceraldehyde-3-phosphate dehydrogenase;NAD-dependent glyceraldehyde-3-phosphate dehydrogenase;NAD+-dependent glyceraldehyde-3-phosphate dehydrogenase;glyceraldehyde 3-phosphate dehydrogenase | D-glyceraldehyde 3-phosphate + NAD+ + phosphate ⇌ 3-phospho-D-glyceroyl-phosphate + NADH + H+ | system | 1.2.1.12 | NP_815245.1 or NP_815640.1 | -
enolase;phosphoglycerate enolase;phosphopyruvate hydratase | 2-phospho-D-glycerate ⇌ phosphoenolpyruvate + H2O | system | 4.2.1.11 | NP_815637.1 | -
pyruvate kinase | ADP + phosphoenolpyruvate + H+ → ATP + pyruvate | system | 2.7.1.40 | NP_814779.1 | -
phosphohexose isomerase;phosphoglucose isomerase;glucose-6-phosphate isomerase;Glucose-6-phosphate isomerase;glucose 6-phosphate isomerase | D-glucose-6-phosphate ⇌ beta-D-fructofuranose 6-phosphate | system | 5.3.1.9 | NP_815137.1 | -
6-phosphofructokinase;6-phosphofructose kinase | ATP + beta-D-fructofuranose 6-phosphate → ADP + beta-D-fructose 1,6-bisphosphate + H+ | system | 2.7.1.11 | NP_814778.1 | -
fructose-bisphosphate aldolase;fructose-1,6-bisphosphate aldolase;D-fructose-1,6-bisphosphate D-glyceraldehyde-3-phosphate-lyase (glycerone-phosphate-forming);fructose bisphosphate aldolase;D-fructose 1,6-bisphosphate aldolase | beta-D-fructose 1,6-bisphosphate ⇌ glycerone phosphate + D-glyceraldehyde 3-phosphate | system | 4.1.2.13 | NP_814897.1 | -
triose phosphate isomerase;D-glyceraldehyde-3-phosphate aldose-ketose-isomerase;triosephosphate isomerase;triose-phosphate isomerase | D-glyceraldehyde 3-phosphate ⇌ glycerone phosphate | system | 5.3.1.1 | NP_815638.1 | -

Genes: NP_813994.1, NP_815245.1, NP_815640.1, NP_814897.1, NP_814778.1, NP_815637.1, NP_815638.1, NP_815639.1, NP_815137.1, NP_814779.1